One subsystem of Path2Models BMID000000140495, a genome-scale metabolic model of Synechococcus sp. (strain ATCC 27144 / PCC 6301 / SAUG 1402/1): 6 reactions.
The model assigns no subsystems; reactions are grouped by the KEGG pathway of their KEGG reaction, so a group may be only a fragment of its pathway. Arrows are two-way because the pipeline did not curate directions.

1. 4,5:9,10-diseco-3-hydroxy-5,9,17-trioxoandrosta-1(10),2-diene-4-oate hydrolase ( (2Z,4Z)-2-hydroxyhexa-2,4-dienoate-forming), EC 3.7.1.17
   H2O + 3-Hydroxy-5,9,17-trioxo-4,5:9,10-disecoandrosta-1(10),2-dien-4-oate <=> H(+) + 2-Hydroxy-cis-hex-2,4-dienoate + 9,17-dioxo-1,2,3,4,10,19-hexanorandrostan-5-oate  (intracellular)

2. 3,4-Dihydroxy-9,10-secoandrosta-1,3,5(10)-triene-9,17-dione:oxygen 4,5-oxidoreductase (decyclizing), EC 1.13.11.25
   H(+) + 3-Hydroxy-5,9,17-trioxo-4,5:9,10-disecoandrosta-1(10),2-dien-4-oate <=> 3,4-dihydroxy-9,10-secoandrosta-1,3,5(10)-triene-9,17-dione + dioxygen  (intracellular)

3. 3-hydroxy-9,10-secoandrosta-1,3,5(10)-triene-9,17-dione,FMNH2:oxygen oxidoreductase, EC 1.14.14.12
   H(+) + H2O + 3,4-dihydroxy-9,10-secoandrosta-1,3,5(10)-triene-9,17-dione + flavin mononucleotide <=> FMNH2 + dioxygen + 3-hydroxy-9,10-secoandrosta-1,3,5(10)-triene-9,17-dione  (intracellular)

4. R09885
   3-hydroxy-9,10-secoandrosta-1,3,5(10)-triene-9,17-dione <=> 9alpha-hydroxyandrosta-1,4-diene-3,17-dione  (intracellular)

5. androsta-1,4-diene-3,17-dione,NADH:oxygen oxidoreductase (9alpha-hydroxylating), EC 1.14.13.142
   H2O + 9alpha-hydroxyandrosta-1,4-diene-3,17-dione + NAD(+) <=> H(+) + NADH(2-) + androsta-1,4-diene-3,17-dione + dioxygen  (intracellular)

6. androstenedione:acceptor Delta1-oxidoreductase, EC 1.3.99.4
   androstenedione + an oxidized electron acceptor <=> AH2 + androsta-1,4-diene-3,17-dione  (intracellular)

Subsystem: Steroid degradation